NAD metabolism in Shigella flexneri 2002017
Subsystem of AGORA 1.03 Shigella flexneri 2002017, a genome-scale metabolic model of Shigella flexneri 2002017. It holds 21 reactions and 23 genes.

reaction | equation | compartment | EC | gene rule | PMID
ASPO1: L-aspartate oxidase | L-aspartate(1-) + H2O + O2 → Hydrogen peroxide + Ammonium + Oxaloacetate | cytosol | 1.4.3.16, 1.4.3.2 | g.2556.peg.2299 or g.2556.peg.2195 | -
ASPO5: L-aspartate oxidase | L-aspartate(1-) + Fumarate → H+ + Iminoaspartate + Succinate | cytosol | 1.5.99 | - | -
QULNS: quinolinate synthase | Dihydroxyacetone phosphate + Iminoaspartate → 2 H2O + phosphate + quinolinate(2-) | cytosol | 2.5.1.72 | 591020.3.peg.647 | -
NNDPR: Nicotinate-Nucleotide Diphosphorylase (Carboxylating) | 2 H+ + 5-Phospho-alpha-D-ribose 1-diphosphate + quinolinate(2-) → CO2 + Nicotinate D-ribonucleotide + Diphosphate | cytosol | 2.4.2.19 | 591020.3.peg.119 | -
NNATr: Nicotinate-Nucleotide Adenylyltransferase | ATP + H+ + Nicotinate D-ribonucleotide → Deamino-NAD+ + Diphosphate | cytosol | 2.7.7.1, 2.7.7.18 | 591020.3.peg.752 | -
NADS1: NAD synthase (nh3) | ATP + Deamino-NAD+ + Ammonium → AMP + H+ + NAD+ + Diphosphate | cytosol | 6.3.1.5, 6.3.5.1 | 591020.3.peg.1808 | -
NADS2: NAD Synthase (Glutamine-Hydrolysing) | ATP + Deamino-NAD+ + L-glutamine + H2O → AMP + L-glutamate(1-) + H+ + NAD+ + Diphosphate | cytosol | 6.3.5.1 | - | -
NNDMBRT: Nicotinate-nucleotide dimethylbenzimidazole phosphoribosyltransferase | 5,6-Dimethylbenzimidazole + Nicotinate D-ribonucleotide → N1-(5-Phospho-alpha-D-ribosyl)-5,6-dimethylbenzimidazole + H+ + Nicotinate | cytosol | 2.4.2.21 | g.2556.peg.1838 | -
NAPRT: NAPRTase | H+ + Nicotinate + 5-Phospho-alpha-D-ribose 1-diphosphate → Nicotinate D-ribonucleotide + Diphosphate | cytosol | 2.4.2.11 | g.2556.peg.482 | -
NT5C: Nicotinate D-Ribonucleotide Phosphohydrolase | H2O + Nicotinate D-ribonucleotide → Nicotinate D-ribonucleoside + phosphate | cytosol | 3.1.3.-, 3.1.3.5 | g.2556.peg.4193 or g.2556.peg.4126 | -
NP1_r: nucleotide phosphatase | H+ + Nicotinate + alpha-D-Ribose 1-phosphate ⇌ Nicotinate D-ribonucleoside + phosphate | cytosol | 2.4.2.1 | g.2556.peg.4990 | -
ASPO6: L-aspartate oxidase | L-aspartate(1-) + O2 → Hydrogen peroxide + H+ + Iminoaspartate | cytosol | 1.4.3.16 | g.2556.peg.2195 or g.2556.peg.2299 | -
ASPO7: L-aspartate oxidase | L-aspartate(1-) + FMN → Reduced FMN + H+ + Iminoaspartate | cytosol | - | 591020.3.peg.3141 or 591020.3.peg.3142 | -
NADK: NAD Kinase | ATP + NAD+ → ADP + H+ + NADP+ | cytosol | 2.7.1.23 | g.2556.peg.2031 or g.2556.peg.2590 | -
NADK2: NAD kinase (dTTP) | dTTP + NAD+ → dTDP + H+ + NADP+ | cytosol | 2.7.1.23 | g.2556.peg.2590 or g.2556.peg.2031 | -
NMNAT: nicotinamide-nucleotide adenylyltransferase | ATP + H+ + NMN → NAD+ + Diphosphate | cytosol | 2.7.7.1, 2.7.7.18 | g.2556.peg.4885 or g.2556.peg.1874 or g.2556.peg.5015 | -
NMNPH: NMN phosphatase | ADP + H+ + NMN → ATP + N-Ribosylnicotinamide | cytosol | - | g.2556.peg.4885 or g.2556.peg.1623 | -
PNP: Purine-Nucleoside Phosphorylase | phosphate + N-Ribosylnicotinamide ⇌ H+ + Nicotinamide + alpha-D-Ribose 1-phosphate | cytosol | 2.4.2, 2.4.2.1 | g.2556.peg.4990 | -
NNAM: nicotinamidase | H2O + Nicotinamide → Nicotinate + Ammonium | cytosol | 3.5.1.19 | g.2556.peg.657 | -
THD1: NAD(P) transhydrogenase (B-specific) | NAD+ + NADPH ⇌ NADH + NADP+ | cytosol | - | g.2556.peg.4706 or g.2556.peg.1157 or g.2556.peg.1723 | -
THD2: NAD(P) transhydrogenase | 2 H+ [extracellular space] + NADH [cytosol] + NADP+ [cytosol] → 2 H+ [cytosol] + NAD+ [cytosol] + NADPH [cytosol] | several | 1.6.1.1 | (g.2556.peg.1723 and g.2556.peg.1157) or g.2556.peg.4706 | -